2-Oxocarboxylic acid metabolism - Bacteroides faecis
KEGG pathway bfe01210
Organism: Bacteroides faecis (Prokaryotes > Bacteria > Bacteroidota > Bacteroides)
Projected from a reference pathway through KEGG orthologs, so not all of it need apply to this organism.
Only part of this genome's gene assignments is listed here.
Class: Pathway map

## Valine/isoleucine biosynthesis, pyruvate => valine / 2-oxobutanoate => isoleucine (module M00019, complete in this genome)
Step 1: Pyruvate => (S)-2-Acetolactate. (S)-2-Acetolactate + CO2 <=> 2 Pyruvate (R00226, EC 2.2.1.6). Catalysed by acetolactate synthase I/II/III large subunit: ilvB (K6V30_24785); acetolactate synthase I/III small subunit: ilvN (K6V30_24780).
Step 2: (S)-2-Acetolactate <=> 3-Hydroxy-3-methyl-2-oxobutanoic acid (R05071, EC 1.1.1.86). Catalysed by ketol-acid reductoisomerase: ilvC (K6V30_24765).
Step 3: 3-Hydroxy-3-methyl-2-oxobutanoic acid => (R)-2,3-Dihydroxy-3-methylbutanoate. (R)-2,3-Dihydroxy-3-methylbutanoate + NADP+ <=> 3-Hydroxy-3-methyl-2-oxobutanoic acid + NADPH + H+ (R04440, EC 1.1.1.86). Catalysed by ketol-acid reductoisomerase: ilvC.
  Alternative to steps 2-3: (S)-2-Acetolactate => (R)-2,3-Dihydroxy-3-methylbutanoate. (R)-2,3-Dihydroxy-3-methylbutanoate + NADP+ <=> (S)-2-Acetolactate + NADPH + H+ (R04439, EC 1.1.1.86). Catalysed by ketol-acid reductoisomerase: ilvC.
Step 4: (R)-2,3-Dihydroxy-3-methylbutanoate => 3-Methyl-2-oxobutanoic acid. (R)-2,3-Dihydroxy-3-methylbutanoate <=> 3-Methyl-2-oxobutanoic acid + H2O (R04441, EC 4.2.1.9). Catalysed by dihydroxy-acid dehydratase: ilvD (K6V30_24790).
Step 5: 3-Methyl-2-oxobutanoic acid <=> L-Valine. L-Valine + 2-Oxoglutarate <=> 3-Methyl-2-oxobutanoic acid + L-Glutamate (R01214, EC 2.6.1.42). Catalysed by branched-chain amino acid aminotransferase: K6V30_07905.
Step 6: New starting compound: 2-Oxobutanoate => (S)-2-Aceto-2-hydroxybutanoate. Pyruvate + 2-Oxobutanoate <=> (S)-2-Aceto-2-hydroxybutanoate + CO2 (R08648, EC 2.2.1.6). Catalysed by acetolactate synthase I/II/III large subunit: ilvB; acetolactate synthase I/III small subunit: ilvN.
Step 7: (S)-2-Aceto-2-hydroxybutanoate <=> (R)-3-Hydroxy-3-methyl-2-oxopentanoate (R05069, EC 1.1.1.86). Catalysed by ketol-acid reductoisomerase: ilvC.
Step 8: (R)-3-Hydroxy-3-methyl-2-oxopentanoate => (R)-2,3-Dihydroxy-3-methylpentanoate. (R)-2,3-Dihydroxy-3-methylpentanoate + NADP+ <=> (R)-3-Hydroxy-3-methyl-2-oxopentanoate + NADPH + H+ (R05068, EC 1.1.1.86). Catalysed by ketol-acid reductoisomerase: ilvC.
Step 9: (R)-2,3-Dihydroxy-3-methylpentanoate => (S)-3-Methyl-2-oxopentanoic acid. (R)-2,3-Dihydroxy-3-methylpentanoate <=> (S)-3-Methyl-2-oxopentanoic acid + H2O (R05070, EC 4.2.1.9). Catalysed by dihydroxy-acid dehydratase: ilvD.
Step 10: (S)-3-Methyl-2-oxopentanoic acid <=> L-Isoleucine. L-Isoleucine + 2-Oxoglutarate <=> (S)-3-Methyl-2-oxopentanoic acid + L-Glutamate (R02199, EC 2.6.1.42). Catalysed by branched-chain amino acid aminotransferase: K6V30_07905.

## Citrate cycle, first carbon oxidation, oxaloacetate => 2-oxoglutarate (module M00010, complete in this genome)
Step 1: Oxaloacetate + Acetyl-CoA => Citrate. Citrate + CoA <=> Acetyl-CoA + H2O + Oxaloacetate (R00351, EC 2.3.3.1, 2.3.3.5). Catalysed by citrate synthase: K6V30_24745.
Step 2: Citrate => Isocitrate. Citrate <=> cis-Aconitate + H2O (R01325, EC 4.2.1.3). Catalysed by aconitate hydratase: K6V30_24755. Then: Isocitrate <=> cis-Aconitate + H2O (R01900, EC 4.2.1.3). Catalysed by aconitate hydratase: K6V30_24755. Alternatively: Citrate <=> Isocitrate (R01324, EC 4.2.1.3). Catalysed by aconitate hydratase: K6V30_24755.
Step 3: Isocitrate => 2-Oxoglutarate. Isocitrate + NADP+ <=> Oxalosuccinate + NADPH + H+ (R01899, EC 1.1.1.42). Catalysed by isocitrate dehydrogenase: icd (K6V30_24750). Then: Oxalosuccinate <=> 2-Oxoglutarate + CO2 (R00268, EC 1.1.1.42). Catalysed by isocitrate dehydrogenase: icd. Alternatively: Isocitrate + NADP+ <=> 2-Oxoglutarate + CO2 + NADPH + H+ (R00267, EC 1.1.1.42). Catalysed by isocitrate dehydrogenase: icd.

## Isoleucine biosynthesis, pyruvate => 2-oxobutanoate (module M00535, complete in this genome)
Step 1: Pyruvate => (R)-2-Methylmalate. Acetyl-CoA + Pyruvate + H2O <=> (R)-2-Methylmalate + CoA (R07399, EC 2.3.3.21). Catalysed by (R)-citramalate synthase: K6V30_22690.
Step 2: (R)-2-Methylmalate => 2-Methylmaleate. (R)-2-Methylmalate <=> 2-Methylmaleate + H2O (R03896, EC 4.2.1.35). Catalysed by 3-isopropylmalate/(R)-2-methylmalate dehydratase large subunit: leuC (K6V30_22700); 3-isopropylmalate/(R)-2-methylmalate dehydratase small subunit: leuD (K6V30_22695).
Step 3: 2-Methylmaleate => D-erythro-3-Methylmalate. 2-Methylmaleate + H2O <=> D-erythro-3-Methylmalate (R03898, EC 4.2.1.35). Catalysed by 3-isopropylmalate/(R)-2-methylmalate dehydratase large subunit: leuC; 3-isopropylmalate/(R)-2-methylmalate dehydratase small subunit: leuD.
Step 4: D-erythro-3-Methylmalate => 2-Oxobutanoate. 2-Oxobutanoate + CO2 + NADH + H+ <=> D-erythro-3-Methylmalate + NAD+ (R00994, EC 1.1.1.85). Catalysed by 3-isopropylmalate dehydrogenase: leuB (K6V30_22685).

## Leucine biosynthesis, 2-oxoisovalerate => 2-oxoisocaproate (module M00432, complete in this genome)
Step 1: 3-Methyl-2-oxobutanoic acid + Acetyl-CoA => alpha-Isopropylmalate. alpha-Isopropylmalate + CoA <=> Acetyl-CoA + 3-Methyl-2-oxobutanoic acid + H2O (R01213, EC 2.3.3.13). Catalysed by 2-isopropylmalate synthase: K6V30_22705.
Step 2: alpha-Isopropylmalate => (2R,3S)-3-Isopropylmalate. alpha-Isopropylmalate <=> 2-Isopropylmaleate + H2O (R03968, EC 4.2.1.33). Catalysed by 3-isopropylmalate/(R)-2-methylmalate dehydratase large subunit: leuC; 3-isopropylmalate/(R)-2-methylmalate dehydratase small subunit: leuD. Then: (2R,3S)-3-Isopropylmalate <=> 2-Isopropylmaleate + H2O (R04001, EC 4.2.1.33). Catalysed by 3-isopropylmalate/(R)-2-methylmalate dehydratase large subunit: leuC; 3-isopropylmalate/(R)-2-methylmalate dehydratase small subunit: leuD.
Step 3: (2R,3S)-3-Isopropylmalate => 4-Methyl-2-oxopentanoate. (2R,3S)-3-Isopropylmalate + NAD+ <=> (2S)-2-Isopropyl-3-oxosuccinate + NADH + H+ (R04426, EC 1.1.1.85). Catalysed by 3-isopropylmalate dehydrogenase: leuB. Then: 4-Methyl-2-oxopentanoate + CO2 <=> (2S)-2-Isopropyl-3-oxosuccinate (R01652). Non-enzymatic.

## Pyruvate oxidation, pyruvate => acetyl-CoA (module M00307, complete in this genome)
Step 1: Pyruvate + Thiamin diphosphate => 2-(alpha-Hydroxyethyl)thiamine diphosphate. Pyruvate + Thiamin diphosphate <=> 2-(alpha-Hydroxyethyl)thiamine diphosphate + CO2 (R00014, EC 2.2.1.6). Catalysed by acetolactate synthase I/II/III large subunit: ilvB; acetolactate synthase I/III small subunit: ilvN.
Step 2: 2-(alpha-Hydroxyethyl)thiamine diphosphate + Enzyme N6-(lipoyl)lysine => [Dihydrolipoyllysine-residue acetyltransferase] S-acetyldihydrolipoyllysine + Thiamin diphosphate. Reaction R03270.
Step 3: [Dihydrolipoyllysine-residue acetyltransferase] S-acetyldihydrolipoyllysine => Acetyl-CoA + Enzyme N6-(dihydrolipoyl)lysine. Reaction R02569.
  Alternative to steps 1-3: Pyruvate => Acetyl-CoA. Pyruvate + CoA + NAD+ <=> Acetyl-CoA + CO2 + NADH + H+ (R00209, EC 1.2.1.104). Catalysed by dihydrolipoyl dehydrogenase: lpdA (K6V30_04510), lpdA (K6V30_14500). Alternatively: 2 Reduced ferredoxin + Acetyl-CoA + CO2 + 2 H+ <=> 2 Oxidized ferredoxin + Pyruvate + CoA (R01196, EC 1.2.7.1, 1.2.7.11). Catalysed by 2-oxoglutarate/2-oxoacid ferredoxin oxidoreductase subunit alpha: K6V30_03255, K6V30_14625; 2-oxoglutarate/2-oxoacid ferredoxin oxidoreductase subunit beta: K6V30_03260, K6V30_14615; pyruvate-ferredoxin/flavodoxin oxidoreductase: nifJ (K6V30_22275). Alternatively: Pyruvate + CoA + Oxidized flavodoxin <=> Acetyl-CoA + CO2 + Reduced flavodoxin (R10866, EC 1.2.8.1). Catalysed by pyruvate-ferredoxin/flavodoxin oxidoreductase: nifJ.
Step 4: Enzyme N6-(dihydrolipoyl)lysine => Enzyme N6-(lipoyl)lysine. Enzyme N6-(dihydrolipoyl)lysine + NAD+ <=> Enzyme N6-(lipoyl)lysine + NADH + H+ (R07618, EC 1.8.1.4). Catalysed by dihydrolipoyl dehydrogenase: lpdA.

## Ornithine biosynthesis, glutamate => ornithine (module M00028, partly present)
Step 1: L-Glutamate => N-Acetyl-L-glutamate. Reaction R00259.
Step 2: N-Acetyl-L-glutamate => N-Acetyl-L-glutamate 5-phosphate. ATP + N-Acetyl-L-glutamate <=> ADP + N-Acetyl-L-glutamate 5-phosphate (R02649, EC 2.7.2.8). Catalysed by acetylglutamate kinase: argB (K6V30_05600).
Step 3: N-Acetyl-L-glutamate 5-phosphate => N-Acetyl-L-glutamate 5-semialdehyde. N-Acetyl-L-glutamate 5-semialdehyde + Orthophosphate + NADP+ <=> N-Acetyl-L-glutamate 5-phosphate + NADPH + H+ (R03443, EC 1.2.1.38). Catalysed by N-acetyl-gamma-glutamyl-phosphate reductase: argC (K6V30_07285).
Step 4: N-Acetyl-L-glutamate 5-semialdehyde => N-Acetylornithine. N-Acetylornithine + 2-Oxoglutarate <=> N-Acetyl-L-glutamate 5-semialdehyde + L-Glutamate (R02283, EC 2.6.1.11). Catalysed by acetylornithine/N-succinyldiaminopimelate aminotransferase: K6V30_07280.
Step 5: N-Acetylornithine => L-Ornithine. N-Acetylornithine + H2O <=> Acetate + L-Ornithine (R00669, EC 3.5.1.16). Catalysed by acetylornithine deacetylase: K6V30_06215.

## Further reactions
  LysW-gamma-L-lysine => L-Lysine. LysW-gamma-L-lysine + H2O <=> L-Lysine + alpha-Aminoadipate carrier protein LysW (R09779, EC 3.5.1.130). Catalysed by [amino group carrier protein]-lysine/ornithine hydrolase: K6V30_24250.
  LysW-L-ornithine => L-Ornithine. LysW-L-ornithine + H2O <=> L-Ornithine + alpha-Aminoadipate carrier protein LysW (R10933, EC 3.5.1.132). Catalysed by [amino group carrier protein]-lysine/ornithine hydrolase: K6V30_24250.
  L-Aspartate => 4-Phospho-L-aspartate. ATP + L-Aspartate <=> ADP + 4-Phospho-L-aspartate (R00480, EC 2.7.2.4). Catalysed by aspartate kinase: K6V30_01795, K6V30_20030.
  4-Phospho-L-aspartate => L-Aspartate 4-semialdehyde. L-Aspartate 4-semialdehyde + Orthophosphate + NADP+ <=> 4-Phospho-L-aspartate + NADPH + H+ (R02291, EC 1.2.1.11). Catalysed by aspartate-semialdehyde dehydrogenase: K6V30_06660.
  Links 2-Oxoglutarate + L-Phenylalanine and L-Glutamate + Phenylpyruvate. L-Phenylalanine + 2-Oxoglutarate <=> Phenylpyruvate + L-Glutamate (R00694, EC 2.6.1.1). Catalysed by aspartate aminotransferase: K6V30_01680, K6V30_20610.
  Links 2-Oxoglutarate + L-Tyrosine and L-Glutamate + 3-(4-Hydroxyphenyl)pyruvate. L-Tyrosine + 2-Oxoglutarate <=> 3-(4-Hydroxyphenyl)pyruvate + L-Glutamate (R00734, EC 2.6.1.1). Catalysed by aspartate aminotransferase: K6V30_01680, K6V30_20610.
  2-Oxoglutarate => Succinyl-CoA. 2 Reduced ferredoxin + Succinyl-CoA + CO2 + 2 H+ <=> 2 Oxidized ferredoxin + 2-Oxoglutarate + CoA (R01197, EC 1.2.7.11, 1.2.7.3). Catalysed by 2-oxoglutarate/2-oxoacid ferredoxin oxidoreductase subunit alpha: K6V30_03255, K6V30_14625; 2-oxoglutarate/2-oxoacid ferredoxin oxidoreductase subunit beta: K6V30_03260, K6V30_14615; 2-oxoglutarate ferredoxin oxidoreductase subunit delta: K6V30_14630; 2-oxoglutarate ferredoxin oxidoreductase subunit gamma: K6V30_14610.
  2-Oxoglutarate => Succinyl-CoA. 2-Oxoglutarate + CoA + NAD+ <=> Succinyl-CoA + CO2 + NADH + H+ (R08549, EC 1.2.1.105). Catalysed by dihydrolipoyl dehydrogenase: lpdA; 2-oxoglutarate dehydrogenase E2 component (dihydrolipoamide succinyltransferase): K6V30_14510.
  2-Oxoadipate => Glutaryl-CoA. 2-Oxoadipate + CoA + NAD+ <=> Glutaryl-CoA + CO2 + NADH + H+ (R01933, EC 1.2.1.-). Catalysed by dihydrolipoyl dehydrogenase: lpdA; 2-oxoglutarate dehydrogenase E2 component (dihydrolipoamide succinyltransferase): K6V30_14510.
  3-Methyl-2-oxobutanoic acid => 2-Methylpropanoyl-CoA. 3-Methyl-2-oxobutanoic acid + CoA + NAD+ <=> 2-Methylpropanoyl-CoA + CO2 + NADH + H+ (R01210, EC 1.2.1.25). Catalysed by dihydrolipoyl dehydrogenase: lpdA; 2-oxoisovalerate dehydrogenase E1 component: K6V30_14515.
  2-Oxobutanoate <=> (S)-2-Aminobutanoate. (S)-2-Aminobutanoate + 2-Oxoglutarate <=> 2-Oxobutanoate + L-Glutamate (R10991, EC 2.6.1.42). Catalysed by branched-chain amino acid aminotransferase: K6V30_07905.
  (S)-3-Methyl-2-oxopentanoic acid => (S)-2-Methylbutanoyl-CoA. (S)-3-Methyl-2-oxopentanoic acid + CoA + NAD+ <=> (S)-2-Methylbutanoyl-CoA + CO2 + NADH + H+ (R03171, EC 1.2.1.25). Catalysed by dihydrolipoyl dehydrogenase: lpdA; 2-oxoisovalerate dehydrogenase E1 component: K6V30_14515.
  Oxaloacetate <=> L-Aspartate. L-Aspartate + 2-Oxoglutarate <=> Oxaloacetate + L-Glutamate (R00355, EC 2.6.1.1). Catalysed by aspartate aminotransferase: K6V30_01680, K6V30_20610.
  alpha-Isopropylmalate => (2R,3S)-3-Isopropylmalate. (2R,3S)-3-Isopropylmalate <=> alpha-Isopropylmalate (R10170, EC 4.2.1.33). Catalysed by 3-isopropylmalate/(R)-2-methylmalate dehydratase large subunit: leuC; 3-isopropylmalate/(R)-2-methylmalate dehydratase small subunit: leuD.
  (2R,3S)-3-Isopropylmalate => 4-Methyl-2-oxopentanoate. (2R,3S)-3-Isopropylmalate + NAD+ <=> 4-Methyl-2-oxopentanoate + CO2 + NADH + H+ (R10052, EC 1.1.1.85). Catalysed by 3-isopropylmalate dehydrogenase: leuB.
  4-Methyl-2-oxopentanoate <=> L-Leucine. L-Leucine + 2-Oxoglutarate <=> 4-Methyl-2-oxopentanoate + L-Glutamate (R01090, EC 2.6.1.42). Catalysed by branched-chain amino acid aminotransferase: K6V30_07905.
  4-Methyl-2-oxopentanoate => 3-Methylbutanoyl-CoA. 4-Methyl-2-oxopentanoate + CoA + NAD+ <=> 3-Methylbutanoyl-CoA + CO2 + NADH + H+ (R01651, EC 1.2.1.25). Catalysed by dihydrolipoyl dehydrogenase: lpdA; 2-oxoisovalerate dehydrogenase E1 component: K6V30_14515.
  2-(2'-Methylthio)ethylmalic acid <=> 3-(2'-Methylthio)ethylmalic acid (R08620, EC 4.2.1.170). Catalysed by 3-isopropylmalate/(R)-2-methylmalate dehydratase large subunit: leuC.
  Links 2-Oxo-5-methylthiopentanoic acid and Homomethionine. 2-Oxo-5-methylthiopentanoic acid + L-Amino acid <=> Homomethionine + 2-Oxo acid (R08622, EC 2.6.1.-). Catalysed by branched-chain amino acid aminotransferase: K6V30_07905.
  2-(3'-Methylthio)propylmalic acid <=> 3-(3'-Methylthio)propylmalic acid (R08624, EC 4.2.1.170). Catalysed by 3-isopropylmalate/(R)-2-methylmalate dehydratase large subunit: leuC.
  Links 2-Oxo-6-methylthiohexanoic acid and Dihomomethionine. 2-Oxo-6-methylthiohexanoic acid + L-Amino acid <=> Dihomomethionine + 2-Oxo acid (R08626, EC 2.6.1.-). Catalysed by branched-chain amino acid aminotransferase: K6V30_07905.
  2-(4'-Methylthio)butylmalic acid <=> 3-(4'-Methylthio)butylmalic acid (R08628, EC 4.2.1.170). Catalysed by 3-isopropylmalate/(R)-2-methylmalate dehydratase large subunit: leuC.
  2-(5'-Methylthio)pentylmalic acid <=> 3-(5'-Methylthio)pentylmalic acid (R08634, EC 4.2.1.170). Catalysed by 3-isopropylmalate/(R)-2-methylmalate dehydratase large subunit: leuC.
  2-(6'-Methylthio)hexylmalic acid <=> 3-(6'-Methylthio)hexylmalic acid (R08641, EC 4.2.1.170). Catalysed by 3-isopropylmalate/(R)-2-methylmalate dehydratase large subunit: leuC.
  2-(7'-Methylthio)heptylmalic acid <=> 3-(7'-Methylthio)heptylmalic acid (R08645, EC 4.2.1.170). Catalysed by 3-isopropylmalate/(R)-2-methylmalate dehydratase large subunit: leuC.

## Modules complete in this genome
  Valine/isoleucine biosynthesis, pyruvate => valine / 2-oxobutanoate => isoleucine (M00019)
  Citrate cycle, first carbon oxidation, oxaloacetate => 2-oxoglutarate (M00010)
  Citrate cycle, second carbon oxidation, 2-oxoglutarate => oxaloacetate (M00011)
  Isoleucine biosynthesis, pyruvate => 2-oxobutanoate (M00535)
  Leucine biosynthesis, 2-oxoisovalerate => 2-oxoisocaproate (M00432)
  Pyruvate oxidation, pyruvate => acetyl-CoA (M00307)
